Oxidative Phosphorylation in Clostridium hylemonae DSM 15053
Subsystem of EMBL GEMs Clostridium hylemonae DSM 15053, a genome-scale metabolic model of Clostridium hylemonae DSM 15053. It holds 4 reactions and 6 genes.
The model file names no subsystems; reactions are grouped by the subsystem or pathway that their identifiers have in BiGG, VMH, KEGG or MetaCyc, so a group may be only a fragment of its pathway.

1. Calcium transport via ABC system, EC 3.6.3.8
   ATP [cytosol] + H2O [cytosol] + Calcium [extracellular space] => ADP [cytosol] + Calcium [cytosol] + H+ [cytosol] + Phosphate [cytosol]
   Genes: WP_050765500.1 or WP_050765570.1

2. L-Lactate dehydrogenase (ubiquinone), EC 1.1.2.3
   L-Lactate + Ubiquinone-8 => Pyruvate + Ubiquinol-8  (cytosol)
   Genes: WP_040435249.1

3. L-Lactate dehydrogenase (menaquinone), EC 1.1.2.3
   L-Lactate + Menaquinone 8 => Menaquinol 8 + Pyruvate  (cytosol)
   Genes: WP_040435249.1

4. Thioredoxin reductase (NADPH), EC 1.8.1.9
   H+ + NADPH + Oxidized thioredoxin => NADP+ + Reduced thioredoxin  (cytosol)
   Genes: WP_006442553.1 or WP_006443473.1 or WP_006443887.1

Genes: WP_050765500.1, WP_050765570.1, WP_040435249.1, WP_006442553.1, WP_006443473.1, WP_006443887.1